One subsystem of SRR9222281.asm1 (Gibbons-Lab/2021_microbiome_course_data), a genome-scale metabolic model of an organism or community that the file does not name: 30 reactions and 39 genes.
The model file names no subsystems; reactions are grouped by the subsystem or pathway that their identifiers have in BiGG, VMH, KEGG or MetaCyc, so a group may be only a fragment of its pathway.

reaction | equation | compartment | EC | gene rule | PMID
4-(2-Aminoethyl)-1,2-benzenediol:oxygen oxidoreductase(deaminating)(flavin-containing) | Dopamine + H2O + O2 => 3,4-Dihydroxyphenylacetaldehyde + Hydrogen peroxide + Ammonium | periplasm | 1.4.3.21, 1.4.3.4, 1.4.9.2, 1.4.99.4 | - | -
Agmatine deaminase | Agmatine + H2O => N-Carbamoylputrescine + Ammonium | cytosol | 3.5.3.12 | k141_802_2 | -
N-carbamoylputrescine amidohydrolase | N-Carbamoylputrescine + 2 H2O + H+ => Bicarbonate + Ammonium + Putrescine | cytosol | - | k141_802_1 | -
Cyanate aminohydrolase | Cyanate + 3 H+ + Bicarbonate => 2 CO2 + Ammonium | cytosol | 4.2.1.104 | k141_1125_148 | -
Urea carboxylase | ATP + Bicarbonate + Urea <=> ADP + Allophanate + H+ + Phosphate | cytosol | 6.3.4.6 | k141_2232_112 or k141_362_2 | -
Allophanate hydrolase | Allophanate + H2O + 3 H+ => 2 CO2 + 2 Ammonium | cytosol | 3.5.1.54 | k141_2232_111 or k141_2232_112 or k141_362_2 or (k141_2232_111 and k141_2232_112) | -
Allantoinase | Allantoin + H2O => Allantoate + H+ | cytosol | 3.5.2.5 | k141_1483_114 or k141_40_1 | -
Allantoate amidinohydrolase | Allantoate + H2O + 2 H+ => CO2 + Ammonium + S-ureidoglycine | cytosol | - | k141_40_5 | -
Ureidoglycine aminohydrolase | H2O + S-ureidoglycine => Ammonium + (-)-Ureidoglycolate | cytosol | - | k141_40_4 | -
Ureidoglycolate hydrolase | H2O + 2 H+ + (-)-Ureidoglycolate => CO2 + Glyoxylate + 2 Ammonium | cytosol | 3.5.1.116, 3.5.3.19 | k141_2426_7 | -
ANDO1 | Anthranilate + Nicotinamide adenine dinucleotide - reduced + O2 + 2 H+ => Catechol + CO2 + Nicotinamide adenine dinucleotide + Ammonia | cytosol | - | k141_9_91 | -
ANDO2 | Anthranilate + Nicotinamide adenine dinucleotide phosphate - reduced + O2 + 2 H+ => Catechol + CO2 + Nicotinamide adenine dinucleotide phosphate + Ammonia | cytosol | - | k141_9_91 | -
Carbamate kinase | ATP + CO2 + Ammonium <=> ADP + Carbamoyl phosphate + 2 H+ | cytosol | 2.7.2.2 | k141_1483_113 or k141_40_10 or k141_416_41 | -
Carboxylic acid dissociation | CO2 + H2O <=> Carbonic acid | cytosol | - | k141_1125_149 | -
NADH:flavorubredoxin oxidoreductase | H+ + Nicotinamide adenine dinucleotide - reduced + 2 Nitric oxide => H2O + Nitrous oxide + Nicotinamide adenine dinucleotide | cytosol | 1.7.1.14 | k141_1483_292 and k141_1483_293 | -
Nitrate reductase (Ubiquinol-8) | Nitrate [periplasm] + Ubiquinol-8 [cytosol] => H2O [periplasm] + Nitrite [periplasm] + Ubiquinone-8 [cytosol] | several | - | (k141_1084_46 and k141_1084_49 and k141_1084_50) or (k141_1084_46 and k141_1084_47 and k141_1084_48 and k141_1084_49 and k141_1084_50) | -
Nitrite Reductase (Ubiquinole-8, periplasm) | 2 H+ [periplasm] + Nitrite [periplasm] + 3 Ubiquinol-8 [cytosol] => 2 H2O [periplasm] + Ammonium [periplasm] + 3 Ubiquinone-8 [cytosol] | several | - | (k141_2128_66 and k141_2128_68 and k141_2128_69) or (k141_2128_66 and k141_2128_67 and k141_2128_68 and k141_2128_69) | -
Nitrite Reductase (Menaquinole-8, periplasm) | 2 H+ [periplasm] + 3 Menaquinol 8 [cytosol] + Nitrite [periplasm] => 2 H2O [periplasm] + 3 Menaquinone 8 [cytosol] + Ammonium [periplasm] | several | - | k141_1536_1 or (k141_2128_66 and k141_2128_68 and k141_2128_69) or (k141_2128_66 and k141_2128_67 and k141_2128_68 and k141_2128_69) | -
Nitrate reductase (Menaquinol-8) (periplasm) | Menaquinol 8 [cytosol] + Nitrate [periplasm] => H2O [periplasm] + Menaquinone 8 [cytosol] + Nitrite [periplasm] | several | 1.7.99.4 | (k141_1084_46 and k141_1084_49 and k141_1084_50) or (k141_1084_45 and k141_1084_46 and k141_1084_49 and k141_1084_50) | -
Nitric oxide dioxygenase | Nicotinamide adenine dinucleotide - reduced + 2 Nitric oxide + 2 O2 => H+ + Nicotinamide adenine dinucleotide + 2 Nitrate | cytosol | 1.14.12.17 | k141_9_105 | -
Ferredoxin-nitrate reductase | 2 Reduced ferredoxin + 2 H+ + Nitrate => 2 Oxidized ferredoxin + H2O + Nitrite | cytosol | 1.7.7.2 | k141_348_22 | -
Nitrite Reductase (NADPH) | 5 H+ + 3 Nicotinamide adenine dinucleotide phosphate - reduced + Nitrite => 2 H2O + 3 Nicotinamide adenine dinucleotide phosphate + Ammonium | cytosol | 1.7.1.4 | k141_560_187 | -
Nitrite reductase (NADH) | 4 H+ + 3 Nicotinamide adenine dinucleotide - reduced + Nitrite => H2O + 3 Nicotinamide adenine dinucleotide + Ammonium hydroxide | cytosol | - | k141_560_187 | -
Nitrite reductase (NADPH) | 4 H+ + 3 Nicotinamide adenine dinucleotide phosphate - reduced + Nitrite => H2O + 3 Nicotinamide adenine dinucleotide phosphate + Ammonium hydroxide | cytosol | 1.7.1.4 | k141_560_187 | -
Nitrate reductase (NADH) | H+ + Nicotinamide adenine dinucleotide - reduced + Nitrate => H2O + Nicotinamide adenine dinucleotide + Nitrite | cytosol | 1.7.1.1, 1.7.1.2 | k141_1483_237 or k141_254_25 | -
Nitrate reductase (Cytochrome c) periplasmic | 2 Ferrocytochrome C [cytosol] + 4 H+ [cytosol] + Nitrate [cytosol] => 2 Ferricytochrome c [cytosol] + H2O [cytosol] + 2 H+ [periplasm] + Nitrite [cytosol] | several | - | (k141_312_8 and k141_312_9) or (k141_312_6 and k141_312_8 and k141_312_9) | -
Nitric oxide dioxygenase | Nicotinamide adenine dinucleotide phosphate - reduced + 2 Nitric oxide + 2 O2 => H+ + Nicotinamide adenine dinucleotide phosphate + 2 Nitrate | cytosol | 1.14.12.17 | k141_9_105 | -
Tyramine:oxygen oxidoreductase(deaminating)(flavin-containing) (periplasm) | H2O + O2 + Tyramine => 4-Hydroxyphenylacetaldehyde + Hydrogen peroxide + Ammonium | periplasm | 1.4.3.21, 1.4.3.22, 1.4.3.4, 1.4.9.2, 1.4.99.4 | - | -
Glutamate dehydrogenase (NAD) | L-Glutamate + H2O + Nicotinamide adenine dinucleotide <=> 2-Oxoglutarate + 2 H+ + Nicotinamide adenine dinucleotide - reduced + Ammonia | cytosol | 1.4.1.2, 1.4.1.3, 1.4.1.4 | k141_2288_151 | -
L-glutamate ferredoxin oxidoreductase | 2-Oxoglutarate + 2 Reduced ferredoxin + L-Glutamine + 2 H+ => 2 Oxidized ferredoxin + 2 L-Glutamate | cytosol | 1.4.7.1 | k141_481_197 | -

Genes: k141_802_2, k141_40_5, k141_1483_114, k141_40_1, k141_2232_111, k141_2232_112, k141_362_2, k141_9_91, k141_1483_113, k141_40_10, k141_416_41, k141_802_1, k141_1125_148, k141_2288_151, k141_481_197, k141_1125_149, k141_348_22, k141_1483_292, k141_1483_293, k141_1483_237, k141_254_25, k141_1084_46, k141_1084_49, k141_1084_50, k141_1084_47, k141_1084_48, k141_1084_45, k141_312_8, k141_312_9, k141_312_6, k141_9_105, k141_560_187, k141_2128_66, k141_2128_68, k141_2128_69, k141_2128_67, k141_1536_1, k141_40_4, k141_2426_7

Subsystem: Nitrogen metabolism